Rectum.out.p_ctg.gfa.seq.fa.len.linear.fa.bin.721 (ParkinsonLab/ChickenGIT_modeling): phosphopantothenate biosynthesis I
Organism: an organism or community that the file does not name
3 reactions and 1 gene.

reaction | equation | compartment | EC | gene rule | PMID
ATP:pantothenate 4'-phosphotransferase | ATP + Pantetheine -> ADP + H+ + Phosphopantetheine | cytosol | 2.7.1.33 | sequence_2_849103_849870 | -
ATP:pantothenate 4'-phosphotransferase | ATP + N-Pantothenoylcysteine -> ADP + H+ + (R)-4'-Phosphopantothenoyl-L-cysteine | cytosol | 2.7.1.33 | sequence_2_849103_849870 | -
ATP:pantothenate 4'-phosphotransferase | ATP + PAN -> ADP + H+ + 4-phosphopantothenate | cytosol | 2.7.1.33 | sequence_2_849103_849870 | -